A KEGG organism pathway
Organism: Carassius gibelio (silver crucian carp) (Eukaryotes > Animals > Fishes > Cypriniformes) (part 2 of 3)
Genes are placed on KEGG's reference pathway by orthology. The organism may not use every step.

Further reactions:
  Pyruvate <=> Acetyl-CoA. Pyruvate + CoA + NAD+ <=> Acetyl-CoA + CO2 + NADH + H+ (R00209, EC 1.2.1.104). Catalysed by pyruvate dehydrogenase E1 component subunit alpha: 127946296, 127957507, 127957508, 128011414; pyruvate dehydrogenase E1 component subunit beta: pdhb (127942937), 127986950, 127986951; dihydrolipoyl dehydrogenase: 127947448, dldh; pyruvate dehydrogenase E2 component (dihydrolipoyllysine-residue acetyltransferase): 127941921, dlat (127986426), 128015019.
  Oxaloacetate <=> Phosphoenolpyruvate. GTP + Oxaloacetate <=> GDP + Phosphoenolpyruvate + CO2 (R00431, EC 4.1.1.32). Catalysed by phosphoenolpyruvate carboxykinase (GTP): 127946541, 128013009, pck1 (128016087).
  Oxaloacetate <=> Phosphoenolpyruvate. ITP + Oxaloacetate <=> IDP + Phosphoenolpyruvate + CO2 (R00726, EC 4.1.1.32). Catalysed by phosphoenolpyruvate carboxykinase (GTP): 127946541, 128013009, pck1.
  Sinapyl alcohol <=> Syringyl lignin (R03919, EC 1.11.1.7). Catalysed by peroxiredoxin 6: prdx6 (127938934), 127984347, 128022271.
  3,4-Dihydroxy-L-phenylalanine <=> Dopamine. 3,4-Dihydroxy-L-phenylalanine <=> Dopamine + CO2 (R02080, EC 4.1.1.28). Catalysed by aromatic-L-amino-acid/L-tryptophan decarboxylase: 127974302, 128030946.
  Dopamine <=> 3,4-Dihydroxyphenylacetaldehyde. Dopamine + H2O + Oxygen <=> 3,4-Dihydroxyphenylacetaldehyde + Ammonia + Hydrogen peroxide (R04300, EC 1.4.3.21, 1.4.3.4). Catalysed by monoamine oxidase: maoa (127965135), 128019948, 128021321; primary-amine oxidase: 127950319, aoc2 (127953595).
  L-Tyrosine <=> 3-(4-Hydroxyphenyl)pyruvate. L-Tyrosine + H2O + Oxygen <=> 3-(4-Hydroxyphenyl)pyruvate + Ammonia + Hydrogen peroxide (R00729, EC 1.4.3.2). Catalysed by L-amino-acid oxidase: il4i1 (127972193), 128029454.
  L-Tyrosine <=> 3,4-Dihydroxy-L-phenylalanine. L-Tyrosine + Oxygen <=> 3,4-Dihydroxy-L-phenylalanine + H2O (R00731, EC 1.14.18.1). Catalysed by tyrosinase: tyr (128029069).
  L-Tyrosine <=> 3-(4-Hydroxyphenyl)pyruvate. L-Tyrosine + 2-Oxoglutarate <=> 3-(4-Hydroxyphenyl)pyruvate + L-Glutamate (R00734, EC 2.6.1.1, 2.6.1.5). Catalysed by tyrosine aminotransferase: 127934260, 127977307; aspartate aminotransferase, cytoplasmic: got1, got1l1, 128025968; aspartate aminotransferase, mitochondrial: 127934555, got2b, got2a, 128017742.
  L-Tyrosine <=> Tyramine. L-Tyrosine <=> Tyramine + CO2 (R00736, EC 4.1.1.28). Catalysed by aromatic-L-amino-acid/L-tryptophan decarboxylase: 127974302, 128030946.
  Tyramine <=> Dopamine. Tyramine + Oxygen + NADH + H+ <=> Dopamine + NAD+ + H2O (R02383, EC 1.14.18.1). Catalysed by tyrosinase: tyr.
  L-Tyrosine <=> 3,4-Dihydroxy-L-phenylalanine. L-Tyrosine + Tetrahydrobiopterin + Oxygen <=> 3,4-Dihydroxy-L-phenylalanine + 4a-Hydroxytetrahydrobiopterin (R07212, EC 1.14.16.2). Catalysed by tyrosine 3-monooxygenase: 127946712, th2 (127956588), 128013814.
  Coniferyl alcohol <=> Guaiacyl lignin (R02596, EC 1.11.1.7). Catalysed by peroxiredoxin 6: prdx6, 127984347, 128022271.
  4-Coumaryl alcohol <=> p-Hydroxyphenyl lignin (R04007, EC 1.11.1.7). Catalysed by peroxiredoxin 6: prdx6, 127984347, 128022271.
  Dimethylallyl diphosphate <=> tRNA containing 6-isopentenyladenosine. Dimethylallyl diphosphate + tRNA adenine <=> Diphosphate + tRNA containing 6-isopentenyladenosine (R01122, EC 2.5.1.75). Catalysed by tRNA dimethylallyltransferase: 127979441.
  Menaquinone <=> Menaquinol. Menaquinone + H+ + NADH <=> Menaquinol + NAD+ (R02964, EC 1.6.5.2). Catalysed by NAD(P)H dehydrogenase (quinone): nqo1 (127961117), 127964511, 128019799.
  Menaquinol <=> 2,3-Epoxymenaquinone. 2,3-Epoxymenaquinone + Gla protein + H2O <=> Menaquinol + Gla protein precursor + CO2 + Oxygen (R09991, EC 4.1.1.90). Catalysed by vitamin K-dependent gamma-carboxylase: ggcx (128021367).
  Menaquinone <=> 2,3-Epoxymenaquinone. 2,3-Epoxymenaquinone + Dithiothreitol <=> Menaquinone + Oxidized dithiothreitol + H2O (R09992, EC 1.17.4.4). Catalysed by vitamin-K-epoxide reductase (warfarin-sensitive): 127958225, vkorc1 (127969284), 128014907.
  Phylloquinol <=> Phylloquinone. Phylloquinone + NADH + H+ <=> Phylloquinol + NAD+ (R03816, EC 1.6.5.2). Catalysed by NAD(P)H dehydrogenase (quinone): nqo1, 127964511, 128019799.
  Phylloquinone <=> Vitamin K1 epoxide. Phylloquinone + Oxidized dithiothreitol + H2O <=> Vitamin K1 epoxide + Dithiothreitol (R03511, EC 1.17.4.4). Catalysed by vitamin-K-epoxide reductase (warfarin-sensitive): 127958225, vkorc1, 128014907.
  Phylloquinol <=> Vitamin K1 epoxide. Gla protein + Vitamin K1 epoxide + H2O <=> Gla protein precursor + Phylloquinol + CO2 + Oxygen (R05144, EC 4.1.1.90). Catalysed by vitamin K-dependent gamma-carboxylase: ggcx.
  L-Histidine <=> Histamine. L-Histidine <=> Histamine + CO2 (R01167, EC 4.1.1.22). Catalysed by histidine decarboxylase: hdc (127933994).
  2-Oxoglutarate <=> Succinyl-CoA. 2-Oxoglutarate + CoA + NAD+ <=> Succinyl-CoA + CO2 + NADH + H+ (R08549, EC 1.2.1.105). Catalysed by 2-oxoglutarate dehydrogenase E1 component: 127963276, ogdhb (127966220), ogdhl (127969793), 128018332; dihydrolipoyl dehydrogenase: 127947448, dldh; 2-oxoglutarate dehydrogenase E2 component (dihydrolipoamide succinyltransferase): dlst (127933208), 127975807.
  L-Glutamate <=> L-Glutamyl 5-phosphate. ATP + L-Glutamate <=> ADP + L-Glutamyl 5-phosphate (R00239, EC 2.7.2.11). Catalysed by delta-1-pyrroline-5-carboxylate synthetase: 127969450, 128025371.
  L-Glutamate <=> N-Acetyl-L-glutamate. Acetyl-CoA + L-Glutamate <=> CoA + N-Acetyl-L-glutamate (R00259, EC 2.3.1.1). Catalysed by N-acetylglutamate synthase: nags (127953713).
  Uroporphyrinogen I <=> Coproporphyrinogen I. Uroporphyrinogen I <=> Coproporphyrinogen I + 4 CO2 (R04972, EC 4.1.1.37). Catalysed by uroporphyrinogen decarboxylase: 127951587, 128029307.
  Coproporphyrinogen III <=> Coproporphyrin III. Coproporphyrinogen III + 3 Oxygen <=> Coproporphyrin III + 3 Hydrogen peroxide (R04178, EC 1.3.3.15). Catalysed by protoporphyrinogen/coproporphyrinogen III oxidase: 128030411.
  Heme <=> Biliverdin. Heme + 3 [Reduced NADPH---hemoprotein reductase] + 3 Oxygen <=> Biliverdin + CO + Fe2+ + 3 [Oxidized NADPH---hemoprotein reductase] + 3 H2O (R00311, EC 1.14.14.18). Catalysed by heme oxygenase 1: 127945303, hmox1a (127951831), 128015313; heme oxygenase 2: hmox2b (127952800), 127955603, hmox2a (127988305).
  Heme <=> Heme O. Heme + H2O + trans,trans-Farnesyl diphosphate <=> Heme O + Diphosphate (R07411, EC 2.5.1.141). Catalysed by heme o synthase: cox10 (127969200), 128025463.
  Heme O <=> Heme A. Heme O + H2O + 2 Acceptor <=> Heme A + 2 Reduced acceptor (R07412, EC 1.17.99.9). Catalysed by heme a synthase: cox15 (127970654).
  3-Phospho-D-glycerate <=> 3-Phospho-D-glyceroyl phosphate. ATP + 3-Phospho-D-glycerate <=> ADP + 3-Phospho-D-glyceroyl phosphate (R01512, EC 2.7.2.3). Catalysed by phosphoglycerate kinase: 127941967, 127986115.
  3-Phospho-D-glycerate <=> 3-Phosphonooxypyruvate. 3-Phospho-D-glycerate + NAD+ <=> 3-Phosphonooxypyruvate + NADH + H+ (R01513, EC 1.1.1.95). Catalysed by D-3-phosphoglycerate dehydrogenase / 2-oxoglutarate reductase: 127964598, 128020083.
  L-Serine <=> Pyruvate. L-Serine <=> Pyruvate + Ammonia (R00220, EC 4.3.1.17, 4.3.1.19). Catalysed by threonine dehydratase: 128026629; L-serine/L-threonine ammonia-lyase: sdsl (127975941).
  L-Serine <=> O-Phospho-L-serine. O-Phospho-L-serine + H2O <=> L-Serine + Orthophosphate (R00582, EC 3.1.3.3). Catalysed by phosphoserine phosphatase: psph (128029391).
  O-Phospho-L-serine <=> 3-Phosphonooxypyruvate. O-Phospho-L-serine + 2-Oxoglutarate <=> 3-Phosphonooxypyruvate + L-Glutamate (R04173, EC 2.6.1.52). Catalysed by phosphoserine aminotransferase: 127958004, 127990195.
  L-Serine <=> L-Cysteine. L-Serine + Hydrogen sulfide <=> L-Cysteine + H2O (R00891, EC 4.2.1.22). Catalysed by cystathionine beta-synthase: cbsa (127949645), cbsb (127965317), 128015386.
  L-Serine <=> L-Cystathionine. L-Serine + L-Homocysteine <=> L-Cystathionine + H2O (R01290, EC 4.2.1.22). Catalysed by cystathionine beta-synthase: cbsa, cbsb, 128015386.
  L-Cystathionine <=> L-Cysteine. L-Cystathionine + H2O <=> L-Cysteine + Ammonia + 2-Oxobutanoate (R01001, EC 4.4.1.1). Catalysed by cystathionine gamma-lyase: 127959445, 128015702.
  L-Cystathionine <=> L-Homocysteine. L-Cystathionine + H2O <=> L-Homocysteine + Ammonia + Pyruvate (R01286, EC 4.4.1.13). Catalysed by kynurenine---oxoglutarate transaminase / cysteine-S-conjugate beta-lyase / glutamine---phenylpyruvate transaminase: kyat1 (127958381), 127959853, 128006332.
  L-Homocysteine <=> L-Methionine. 5-Methyltetrahydrofolate + L-Homocysteine <=> Tetrahydrofolate + L-Methionine (R00946, EC 2.1.1.13). Catalysed by 5-methyltetrahydrofolate--homocysteine methyltransferase: mtr (128025592).
  2-Oxo-5-methylthiopentanoic acid <=> Homomethionine. 2-Oxo-5-methylthiopentanoic acid + L-Amino acid <=> Homomethionine + 2-Oxo acid (R08622, EC 2.6.1.-). Catalysed by branched-chain amino acid aminotransferase: 127949023, 127953658, 127956780, 127974905.
  L-Homocysteine <=> L-Methionine. Betaine + L-Homocysteine <=> N,N-Dimethylglycine + L-Methionine (R02821, EC 2.1.1.5). Catalysed by betaine-homocysteine S-methyltransferase: bhmt (127942096), 127986306.
  L-Homocysteine <=> L-Methionine. S-Methyl-L-methionine + L-Homocysteine <=> 2 L-Methionine (R11063, EC 2.1.1.10). Catalysed by homocysteine S-methyltransferase: zgc:172121 (128015588).
  D-Glycerate <=> 2-Phospho-D-glycerate. D-Glycerate + ATP <=> 2-Phospho-D-glycerate + ADP (R08572, EC 2.7.1.165). Catalysed by glycerate 2-kinase: glyctk (127959993), 128015839.
  2-Phospho-D-glycerate <=> Phosphoenolpyruvate. 2-Phospho-D-glycerate <=> Phosphoenolpyruvate + H2O (R00658, EC 4.2.1.11). Catalysed by enolase 1/2/3: 127935471, eno3 (127944261), 127944855, eno1b (127959555), 127970586, 127979171, 128011046, 128011559, 128015775; enolase 4: eno4 (127976213).
  2-Phospho-D-glycerate <=> 3-Phospho-D-glycerate (R01518, EC 5.4.2.11). Catalysed by 2,3-bisphosphoglycerate-dependent phosphoglycerate mutase: 127942069, 127948608, pgam1a (127970309), 127986178, 128019824, 128026116; bisphosphoglycerate/phosphoglycerate mutase: 127946682, bpgm (128014707).
  Ammonia <=> L-Glutamine. L-Glutamine + H2O <=> L-Glutamate + Ammonia (R00256, EC 3.5.1.2, 6.3.5.5). Catalysed by glutaminase: 127942721, 127942924, gls2a (127963563), 127965591, 127986940, 127987406, glsl (128014092), 128018737, glsb (128020156); carbamoyl-phosphate synthase / aspartate carbamoyltransferase / dihydroorotase: 127938155, cad.
  L-Proline <=> (S)-1-Pyrroline-5-carboxylate. L-Proline + NAD+ <=> (S)-1-Pyrroline-5-carboxylate + NADH + H+ (R01248, EC 1.5.1.2). Catalysed by pyrroline-5-carboxylate reductase: pycr1a (127944636), 127968596, pycr3 (127984041), 128021938.
  L-Proline <=> (S)-1-Pyrroline-5-carboxylate. L-Proline + NADP+ <=> (S)-1-Pyrroline-5-carboxylate + NADPH + H+ (R01251, EC 1.5.1.2). Catalysed by pyrroline-5-carboxylate reductase: pycr1a, 127968596, pycr3, 128021938.
  L-Proline <=> (S)-1-Pyrroline-5-carboxylate. L-Proline + Quinone <=> (S)-1-Pyrroline-5-carboxylate + Hydroquinone (R01253, EC 1.5.5.2). Catalysed by proline dehydrogenase: prodhb (127957322), prodha (127986068).
  ATP + Glycerol <=> ADP + sn-Glycerol 3-phosphate (R00847, EC 2.7.1.30). Catalysed by glycerol kinase: 127949649, 128015315.
  ATP + Glycerone <=> ADP + Glycerone phosphate (R01011, EC 2.7.1.29). Catalysed by triose/dihydroxyacetone kinase / FAD-AMP lyase (cyclizing): tkfc (128017243).
  ADP <=> ATP. ATP + H2O <=> ADP + Orthophosphate (R00086, EC 3.6.1.15, 3.6.1.5, 3.6.1.-). Catalysed by adenosinetriphosphatase: 127957699, entpd2a.2 (127957700), entpd2b (127986458), 128008865; apyrase: 127959509, 127969316, 127975029, 128015796, 128025370, 128030945; nucleoside-triphosphatase: ntpcr (127970299).
  ATP + 1-Acylglycerol <=> ADP + 1-Acyl-sn-glycerol 3-phosphate (R02757, EC 2.7.1.94). Catalysed by acylglycerol kinase: agk (127977325).
  Links 1-Acylglycerol and Glycerol. 1-Acylglycerol + H2O <=> Glycerol + Fatty acid (R01351, EC 3.1.1.23). Catalysed by acylglycerol lipase: mgll (127963591), 128018599; abhydrolase domain-containing protein 16A: 127974818, 128030737.
  Links Glycerol and D-Glyceraldehyde. Glycerol + NAD+ <=> D-Glyceraldehyde + NADH + H+ (R01036, EC 1.1.1.21). Catalysed by aldehyde reductase: 127956506, 127975428.
  Links D-Glyceraldehyde and D-Glycerate. D-Glyceraldehyde + NAD+ + H2O <=> D-Glycerate + NADH + H+ (R01752, EC 1.2.1.3). Catalysed by aldehyde dehydrogenase (NAD+): 127941997, aldh16a1, 127953696, 127957401, aldh3a1, aldh3a2a, 127985641; aldehyde dehydrogenase family 9 member A1: aldh9a1b, 127963451, 128018744; aldehyde dehydrogenase family 7 member A1: aldh7a1.
  Links Glycerol and Triacylglycerol. Glycerol + Fatty acid <=> Triacylglycerol (R01350, EC 3.1.1.34). Catalysed by lipoprotein lipase: 127943264, lplb (127951104), lpla (127987964), lpl2a (127988557).
  Links Triacylglycerol and 1,2-Diacyl-sn-glycerol. Triacylglycerol + H2O <=> 1,2-Diacyl-sn-glycerol + Fatty acid (R02250, EC 3.1.1.3). Catalysed by bile salt-stimulated lipase: 127941753, cel.2 (127986077); patatin-like phospholipase domain-containing protein 3: 127956748, 127977117, 128013885; patatin-like phospholipase domain-containing protein 2: pnpla2 (128014486); hepatic triacylglycerol lipase: 127947399, lipca (127961249), 128014659; endothelial lipase: lipg (127964156), 128018499.
  1,2-Diacyl-sn-glycerol <=> Phosphatidate. Phosphatidate + H2O <=> 1,2-Diacyl-sn-glycerol + Orthophosphate (R02239, EC 3.1.3.4). Catalysed by phospholipid phosphatase: 127937531, 127938725, 127942550, plpp2a (127950700), 127953224, ppap2d (127953425), plpp1b (127963387), plpp1a (127966667), 127983909, plpp2b (127988447), 128019077, 128021388; phosphatidate phosphatase LPIN: 127938075, 127951681, 127959972, 127976756, lpin1b (127984396), 128015276, 128030091, 128031446; diacylglycerol diphosphate phosphatase / phosphatidate phosphatase: 127966835, plpp4 (127969973), 128021291, 128026715.
  Phosphatidylserine <=> Phosphatidylethanolamine. Phosphatidylserine <=> Phosphatidylethanolamine + CO2 (R02055, EC 4.1.1.65). Catalysed by phosphatidylserine decarboxylase: pisd (127958601), 127994701.
  Phosphatidylethanolamine <=> Phosphatidate. Phosphatidylethanolamine + H2O <=> Ethanolamine + Phosphatidate (R02051, EC 3.1.4.4). Catalysed by phospholipase D1/2: 127946368, pld1a (127951370), 127958131, 127965556, 128003616, pld1b (128013313), 128028999; phospholipase D3/4: 127933565, 127934630, 127977106, 127977778, 127987465.
  Phosphatidate <=> CDP-diacylglycerol. CTP + Phosphatidate <=> Diphosphate + CDP-diacylglycerol (R01799, EC 2.7.7.41). Catalysed by phosphatidate cytidylyltransferase: 127957352, 127957799, cds1 (128002859), 128012165.
  Phosphatidylcholine <=> Phosphatidate. Phosphatidylcholine + H2O <=> Phosphatidate + Choline (R01310, EC 3.1.4.4). Catalysed by phospholipase D1/2: 127946368, pld1a, 127958131, 127965556, 128003616, pld1b, 128028999; phospholipase D3/4: 127933565, 127934630, 127977106, 127977778, 127987465.
  Phosphatidate <=> 1-Acyl-sn-glycerol 3-phosphate. Phosphatidate + CoA <=> 1-Acyl-sn-glycerol 3-phosphate + Acyl-CoA (R02241, EC 2.3.1.51). Catalysed by lysophosphatidate acyltransferase: 127942046, 127986061; lysocardiolipin and lysophospholipid acyltransferase: lclat1 (128025811); lysophospholipid acyltransferase 1/2: 127933421, 127938727, mboat2a (127976298), mboat2b (127983814), mboat1 (128030112); lysophosphatidic acid acyltransferase / lysophosphatidylinositol acyltransferase: 127948655, 127970639, 128018530, 128026048; lysophosphatidiate acyltransferase: 127970070, 128026731.
  1,2-Diacyl-sn-glycerol <=> Phosphatidate. ATP + 1,2-Diacyl-sn-glycerol <=> ADP + Phosphatidate (R02240, EC 2.7.1.107). Catalysed by diacylglycerol kinase (ATP): 127945126, 127947221, dgki (127956803), dgke (127959253), 127961122, si:dkey-172j4.3 (127962052), 127964709, 127965131, 127971373, 127972622, dgkb (127972880), 127978387, dgkaa (128011838), dgkzb (128014581), 128015485, 128016807, 128017150, 128019521, 128019732, dgkab (128022642), 128027606, 128029088.
  Links Triacylglycerol and 1,2-Diacyl-sn-glycerol. Triacylglycerol + CoA <=> 1,2-Diacyl-sn-glycerol + Acyl-CoA (R02251, EC 2.3.1.20). Catalysed by diacylglycerol O-acyltransferase 1: 127935312, dgat1b (127975172), 127979143, 128011052, 128031080; diacylglycerol O-acyltransferase 2: 127958543, dgat2 (127966903), 128003400, 128021092.
  Phosphatidylcholine <=> (9Z,12Z,15Z)-Octadecatrienoic acid. Phosphatidylcholine + H2O <=> 1-Acyl-sn-glycero-3-phosphocholine + (9Z,12Z,15Z)-Octadecatrienoic acid (R07859, EC 3.1.1.4). Catalysed by secretory phospholipase A2: 127949236, pla2g10 (127952397), 127963415, 127964176, 127970713, proca1 (127972205), pla2g12a (127977195), 128018450, 128018451, pla2g3 (128020830), 128026677, 128029355; phospholipase B1, membrane-associated: 127933494, 127938651, 127976371, si:dkey-177p2.18 (127984207); cytosolic phospholipase A2: 127938002, 127951049, 127958220, 127958222, 127958226, 127975981, pla2g4f.2 (127976023), 128014908, 128014909, 128014910, 128014911, 128015010, 128015011, 128015012, 128015013, 128027394, 128031646; calcium-independent phospholipase A2: 127943243, 127987925; HRAS-like suppressor 3: rarres3l (127971657), 127971758, 127978634, 128027025, 128027152, 128027155, 128027520.
  Phosphatidylcholine <=> (9Z,12Z,15Z)-Octadecatrienoic acid. Phosphatidylcholine + H2O <=> 2-Acyl-sn-glycero-3-phosphocholine + (9Z,12Z,15Z)-Octadecatrienoic acid (R07860, EC 3.1.1.32). Catalysed by HRAS-like suppressor 3: rarres3l, 127971758, 127978634, 128027025, 128027152, 128027155, 128027520.
  Phosphatidylethanolamine <=> 1,2-Diacyl-sn-glycerol. Phosphatidylethanolamine + H2O <=> 1,2-Diacyl-sn-glycerol + Ethanolamine phosphate (R02052, EC 3.1.4.62). Catalysed by sphingomyelin synthase / ceramide phosphoethanolamine synthase / phosphatidylethanolamine phospholipase C: 127933305, 127945883, 127948989, 127968995, 127976272, 128025003.
  Phosphatidylethanolamine <=> Phosphatidyl-N-methylethanolamine. S-Adenosyl-L-methionine + Phosphatidylethanolamine <=> S-Adenosyl-L-homocysteine + Phosphatidyl-N-methylethanolamine (R02056, EC 2.1.1.17). Catalysed by phosphatidylethanolamine/phosphatidyl-N-methylethanolamine N-methyltransferase: pemt (127969329).
  Phosphatidyl-N-methylethanolamine <=> Phosphatidyl-N-dimethylethanolamine. S-Adenosyl-L-methionine + Phosphatidyl-N-methylethanolamine <=> S-Adenosyl-L-homocysteine + Phosphatidyl-N-dimethylethanolamine (R03424, EC 2.1.1.71). Catalysed by phosphatidylethanolamine/phosphatidyl-N-methylethanolamine N-methyltransferase: pemt.
  Phosphatidyl-N-dimethylethanolamine <=> Phosphatidylcholine. S-Adenosyl-L-methionine + Phosphatidyl-N-dimethylethanolamine <=> S-Adenosyl-L-homocysteine + Phosphatidylcholine (R01320, EC 2.1.1.71). Catalysed by phosphatidylethanolamine/phosphatidyl-N-methylethanolamine N-methyltransferase: pemt.
  Phosphatidylethanolamine <=> 1,2-Diacyl-sn-glycerol. CDP-ethanolamine + 1,2-Diacyl-sn-glycerol <=> CMP + Phosphatidylethanolamine (R02057, EC 2.7.8.1). Catalysed by ethanolaminephosphotransferase: selenoi (128011856); choline/ethanolamine phosphotransferase: 127943017, cept1a (127963340), cept1b (127987675), 128018892.
  Phosphatidylserine <=> Phosphatidylethanolamine. Phosphatidylethanolamine + L-Serine <=> Phosphatidylserine + Ethanolamine (R07376, EC 2.7.8.29). Catalysed by phosphatidylserine synthase 2: 127947305, ptdss2 (128014602).
  ADP <=> ATP. ATP + NDP <=> ADP + Nucleoside triphosphate (R00331, EC 2.7.4.6). Catalysed by nucleoside-diphosphate kinase: 127934901, 127938066, 127947691, nme4 (127951800), nme3 (127953604), 127955031, 127969159, nme6 (127983364), 128015587, 128025218; adenylate/nucleoside-diphosphate kinase: ak9 (127983354).
  L-Ornithine <=> L-Glutamate 5-semialdehyde. L-Ornithine + 2-Oxoglutarate <=> L-Glutamate 5-semialdehyde + L-Glutamate (R00667, EC 2.6.1.13). Catalysed by ornithine--oxo-acid transaminase: 127969081, 128025596.
  L-Glutamate 5-semialdehyde <=> L-Glutamyl 5-phosphate. L-Glutamate 5-semialdehyde + Orthophosphate + NADP+ <=> L-Glutamyl 5-phosphate + NADPH + H+ (R03313, EC 1.2.1.41). Catalysed by delta-1-pyrroline-5-carboxylate synthetase: 127969450, 128025371.
  L-Ornithine <=> Putrescine. L-Ornithine <=> Putrescine + CO2 (R00670, EC 4.1.1.17). Catalysed by ornithine decarboxylase: odc1 (127976013), 128031383.
  N-Methylputrescine <=> 1-Methylpyrrolinium. N-Methylputrescine + Oxygen + H+ <=> 1-Methylpyrrolinium + Hydrogen peroxide + Ammonia (R04027, EC 1.4.3.21). Catalysed by primary-amine oxidase: 127950319, aoc2.
  S-Adenosylmethioninamine + Putrescine <=> Spermidine. S-Adenosylmethioninamine + Putrescine <=> 5'-Methylthioadenosine + Spermidine (R01920, EC 2.5.1.16). Catalysed by spermidine synthase: srm (127945000), 128012205.
  sn-Glycerol 3-phosphate <=> Glycerone phosphate. sn-Glycerol 3-phosphate + NAD+ <=> Glycerone phosphate + NADH + H+ (R00842, EC 1.1.1.8). Catalysed by glycerol-3-phosphate dehydrogenase (NAD+): gpd1c (127935115), 127942860, gpd1a (127962905), gpd1l (127975134), 127978619, 127986855, 128031222.
  sn-Glycerol 3-phosphate <=> Glycerone phosphate. sn-Glycerol 3-phosphate + FAD <=> Glycerone phosphate + FADH2 (R00848, EC 1.1.5.3). Catalysed by glycerol-3-phosphate dehydrogenase: 127959945, gpd2 (128015372).
  sn-Glycerol 3-phosphate <=> 1-Acyl-sn-glycerol 3-phosphate. sn-Glycerol 3-phosphate + Acyl-CoA <=> 1-Acyl-sn-glycerol 3-phosphate + CoA (R00851, EC 2.3.1.15). Catalysed by glycerol-3-phosphate O-acyltransferase 1/2: 127969067, gpat2 (128018412), 128025379; glycerol-3-phosphate O-acyltransferase 3/4: 127942182, 127957896, 127963806, 127966695, gpat3 (127986665), 128014608, 128018350, gpat4 (128020698).
  D-Ribulose 5-phosphate <=> D-Xylulose 5-phosphate (R01529, EC 5.1.3.1). Catalysed by ribulose-phosphate 3-epimerase: 127964333, rpe (128019793).
  4-Hydroxy-3-polyprenylbenzoate <=> 3,4-Dihydroxy-5-polyprenylbenzoate. 4-Hydroxy-3-polyprenylbenzoate + 2 Reduced [2Fe-2S] ferredoxin + Oxygen + 2 H+ <=> 3,4-Dihydroxy-5-polyprenylbenzoate + 2 Oxidized [2Fe-2S] ferredoxin + H2O (R08770, EC 1.14.15.45). Catalysed by 4-hydroxy-3-polyprenylbenzoate 5-hydroxylase / 2-methoxy-6-polyprenylphenol 4-hydroxylase: 127933497, coq6 (127976698).
  3,4-Dihydroxy-5-polyprenylbenzoate <=> 3-Methoxy-4-hydroxy-5-polyprenylbenzoate. 3,4-Dihydroxy-5-polyprenylbenzoate + S-Adenosyl-L-methionine <=> 3-Methoxy-4-hydroxy-5-polyprenylbenzoate + S-Adenosyl-L-homocysteine (R08771, EC 2.1.1.114). Catalysed by polyprenyldihydroxybenzoate methyltransferase / 3-demethylubiquinol 3-O-methyltransferase: 127974754, coq3 (128030553).
  3-Methoxy-4-hydroxy-5-polyprenylbenzoate <=> 2-Polyprenyl-6-methoxyphenol. 3-Methoxy-4-hydroxy-5-polyprenylbenzoate <=> 2-Polyprenyl-6-methoxyphenol + CO2 (R08772, EC 4.1.1.130). Catalysed by 4-hydroxy-3-methoxy-5-polyprenylbenzoate decarboxylase: 128025817.
  2-Polyprenyl-6-methoxyphenol <=> 2-Polyprenyl-6-methoxy-1,4-benzoquinone. 2-Polyprenyl-6-methoxyphenol + Oxygen <=> 2-Polyprenyl-6-methoxy-1,4-benzoquinone + H2O (R08773, EC 1.14.13.-). Catalysed by 4-hydroxy-3-polyprenylbenzoate 5-hydroxylase / 2-methoxy-6-polyprenylphenol 4-hydroxylase: 127933497, coq6.
  2-Polyprenyl-6-methoxy-1,4-benzoquinone <=> 2-Polyprenyl-3-methyl-6-methoxy-1,4-benzoquinone. 2-Polyprenyl-6-methoxy-1,4-benzoquinone + S-Adenosyl-L-methionine <=> 2-Polyprenyl-3-methyl-6-methoxy-1,4-benzoquinone + S-Adenosyl-L-homocysteine (R08774). Catalysed by 2-methoxy-6-polyprenyl-1,4-benzoquinol methylase: coq5.
  2-Polyprenyl-3-methyl-6-methoxy-1,4-benzoquinone <=> 2-Polyprenyl-3-methyl-5-hydroxy-6-methoxy-1,4-benzoquinone. 2-Polyprenyl-3-methyl-6-methoxy-1,4-benzoquinone + Reduced acceptor + Oxygen <=> 2-Polyprenyl-3-methyl-5-hydroxy-6-methoxy-1,4-benzoquinone + Acceptor + H2O (R08775, EC 1.14.13.-). Catalysed by 3-demethoxyubiquinol 3-hydroxylase: 127953679, coq7.
  2-Polyprenyl-3-methyl-5-hydroxy-6-methoxy-1,4-benzoquinone <=> Ubiquinone. 2-Polyprenyl-3-methyl-5-hydroxy-6-methoxy-1,4-benzoquinone + S-Adenosyl-L-methionine <=> Ubiquinone + S-Adenosyl-L-homocysteine (R08781, EC 2.1.1.64). Catalysed by polyprenyldihydroxybenzoate methyltransferase / 3-demethylubiquinol 3-O-methyltransferase: 127974754, coq3.
  D-Fructose 6-phosphate <=> D-Fructose 1,6-bisphosphate. ATP + D-Fructose 6-phosphate <=> ADP + D-Fructose 1,6-bisphosphate (R00756, EC 2.7.1.11). Catalysed by 6-phosphofructokinase 1: 127935404, 127946252, pfkpb (127950779), 127968118, 127970928, pfkma (128011071), 128013044, 128015749, pfkla (128020263), 128021952.
  D-Fructose 1,6-bisphosphate <=> Glycerone phosphate + D-Glyceraldehyde 3-phosphate (R01068, EC 4.1.2.13). Catalysed by fructose-bisphosphate aldolase, class I: 127942001, 127951778, 127953560, aldob (127971905), aldoca (127972649), 127986070, aldoab (128025068), 128027804, 128029345.
  D-Glyceraldehyde 3-phosphate <=> Glycerone phosphate (R01015, EC 5.3.1.1). Catalysed by triosephosphate isomerase (TIM): 127935482, tpi1b (127975165), 127979174, 128030767.
  D-Glyceraldehyde 3-phosphate <=> 3-Phospho-D-glyceroyl phosphate. D-Glyceraldehyde 3-phosphate + Orthophosphate + NAD+ <=> 3-Phospho-D-glyceroyl phosphate + NADH + H+ (R01061, EC 1.2.1.12). Catalysed by glyceraldehyde 3-phosphate dehydrogenase (phosphorylating): gapdh (127974929), 128030833; glyceraldehyde-3-phosphate dehydrogenase (phosphorylating), spermatogenic: 127974650, 128030912.
  D-Glyceraldehyde 3-phosphate + D-Fructose 6-phosphate <=> D-Erythrose 4-phosphate + D-Xylulose 5-phosphate. D-Fructose 6-phosphate + D-Glyceraldehyde 3-phosphate <=> D-Erythrose 4-phosphate + D-Xylulose 5-phosphate (R01067, EC 2.2.1.1). Catalysed by transketolase: 127944438, tkta (127967821), 128011572, 128022119.
  D-Glyceraldehyde 3-phosphate + Sedoheptulose 7-phosphate <=> D-Xylulose 5-phosphate + D-Ribose 5-phosphate. Sedoheptulose 7-phosphate + D-Glyceraldehyde 3-phosphate <=> D-Ribose 5-phosphate + D-Xylulose 5-phosphate (R01641, EC 2.2.1.1). Catalysed by transketolase: 127944438, tkta, 128011572, 128022119.
  D-Ribose 5-phosphate <=> 5-Phospho-alpha-D-ribose 1-diphosphate. ATP + D-Ribose 5-phosphate <=> AMP + 5-Phospho-alpha-D-ribose 1-diphosphate (R01049, EC 2.7.6.1). Catalysed by ribose-phosphate pyrophosphokinase: 127957547, 127970994, 128011723, 128026889.
  D-Ribose 5-phosphate <=> D-Ribulose 5-phosphate (R01056, EC 5.3.1.6). Catalysed by ribose 5-phosphate isomerase A: 127970797, 128026365.
  D-Glyceraldehyde 3-phosphate + Sedoheptulose 7-phosphate <=> D-Erythrose 4-phosphate + D-Fructose 6-phosphate. Sedoheptulose 7-phosphate + D-Glyceraldehyde 3-phosphate <=> D-Erythrose 4-phosphate + D-Fructose 6-phosphate (R08575, EC 2.2.1.2). Catalysed by transaldolase: taldo1 (127934575), 127977697.
  D-Fructose 6-phosphate <=> D-Fructose 1,6-bisphosphate. D-Fructose 1,6-bisphosphate + H2O <=> D-Fructose 6-phosphate + Orthophosphate (R00762, EC 3.1.3.11). Catalysed by fructose-1,6-bisphosphatase I: 127957220, fbp2 (127957689), 127957690, 127999972, 128000004, 128005527.
  L-2-Aminoadipate <=> 2-Oxoadipate. L-2-Aminoadipate + 2-Oxoglutarate <=> 2-Oxoadipate + L-Glutamate (R01939, EC 2.6.1.39). Catalysed by kynurenine/2-aminoadipate aminotransferase: aadat (128017423).
  2-Oxoadipate <=> Glutaryl-CoA. 2-Oxoadipate + CoA + NAD+ <=> Glutaryl-CoA + CO2 + NADH + H+ (R01933, EC 1.2.1.-). Catalysed by dihydrolipoyl dehydrogenase: 127947448, dldh; 2-oxoglutarate dehydrogenase E2 component (dihydrolipoamide succinyltransferase): dlst, 127975807; 2-oxoadipate dehydrogenase E1 component: 127946691, dhtkd1 (128014587).

This pathway is Biosynthesis of secondary metabolites - Carassius gibelio (silver crucian carp).
KEGG pathway cgib01110
